One subsystem of AGORA2 Peptostreptococcus anaerobius DSM 2949, a genome-scale metabolic model of Peptostreptococcus anaerobius DSM 2949, version 2.01: 9 reactions and 14 genes.
Reactions are grouped by the subsystem they have in other AGORA2 strains.

1. glutamate racemase, EC 5.1.1.3
   D-Glutamate <=> L-glutamate  (cytoplasm)
   Genes: 1122950.3.365.peg

2. L-Alanine Transaminase, EC 2.6.1.2
   2-Oxoglutarate + L-alanine <=> L-glutamate + Pyruvate  (cytoplasm)

3. Glutamine Synthetase, EC 6.3.1.2
   ATP + L-glutamate + Ammonium => ADP + L-glutamine + proton + hydrogenphosphate  (cytoplasm)
   Genes: 1122950.3.33_20.peg

4. L-Glutamate:NADP+ oxidoreductase (transaminating), EC 1.4.1.13
   2 L-glutamate + Nicotinamide adenine dinucleotide phosphate <=> 2-Oxoglutarate + L-glutamine + proton + Nicotinamide adenine dinucleotide phosphate - reduced  (cytoplasm)
   Genes: (g.29656.CDS.964 or g.29656.CDS.843) and g.29656.CDS.800

5. glutamate dehydrogenase (NADP), EC 1.4.1.4
   L-glutamate + Water + Nicotinamide adenine dinucleotide phosphate <=> 2-Oxoglutarate + proton + Nicotinamide adenine dinucleotide phosphate - reduced + Ammonium  (cytoplasm)
   Genes: 1122950.3.582_2.peg

6. glutamate synthase (NADH2), EC 1.4.1.13
   2-Oxoglutarate + L-glutamine + proton + Nicotinamide adenine dinucleotide - reduced => 2 L-glutamate + Nicotinamide adenine dinucleotide  (cytoplasm)
   Genes: 1122950.3.395_1.peg or 1122950.3.396_1.peg or 1122950.3.897_2.peg

7. Glutamate Decarboxylase, EC 4.1.1.15
   L-glutamate + proton => 4-Aminobutanoate + Carbon dioxide  (cytoplasm)
   Genes: g.29656.CDS.535

8. glutamate dehydrogenase (NAD), EC 1.4.1.4
   L-glutamate + Water + Nicotinamide adenine dinucleotide => 2-Oxoglutarate + proton + Nicotinamide adenine dinucleotide - reduced + Ammonium  (cytoplasm)
   Genes: 1122950.3.582_6.peg

9. glutamate synthase (NADPH), EC 1.4.1.13
   2-Oxoglutarate + L-glutamine + proton + Nicotinamide adenine dinucleotide phosphate - reduced => 2 L-glutamate + Nicotinamide adenine dinucleotide phosphate  (cytoplasm)
   Genes: 1122950.3.peg.395 or 1122950.3.peg.396 or 1122950.3.peg.897

Subsystem: Glutamate metabolism